A KEGG organism pathway
Organism: Citrobacter tructae (Prokaryotes > Bacteria > Enterobacteria > Citrobacter)
Genes are placed on KEGG's reference pathway by orthology. The organism may not use every step.
Only part of this genome's gene assignments is listed here. (part 1 of 10)

## Reaction sequence 1
1) Acetyl-[acyl-carrier protein] + Malonyl-[acyl-carrier protein] <=> Acetoacetyl-[acp]. Acetyl-[acyl-carrier protein] + Malonyl-[acyl-carrier protein] <=> Acetoacetyl-[acp] + CO2 + Acyl-carrier protein (R04355, EC 2.3.1.179, 2.3.1.41). Catalysed by 3-oxoacyl-[acyl-carrier-protein] synthase I: fabB (E4Z61_00775); 3-oxoacyl-[acyl-carrier-protein] synthase II: fabF (E4Z61_08270).
2) Acetoacetyl-[acp] <=> (3R)-3-Hydroxybutanoyl-[acyl-carrier protein]. (3R)-3-Hydroxybutanoyl-[acyl-carrier protein] + NADP+ <=> Acetoacetyl-[acp] + NADPH + H+ (R04533, EC 1.1.1.100). Catalysed by 3-oxoacyl-[acyl-carrier protein] reductase: fabG (E4Z61_08280), E4Z61_09685.
3) (3R)-3-Hydroxybutanoyl-[acyl-carrier protein] <=> But-2-enoyl-[acyl-carrier protein]. (3R)-3-Hydroxybutanoyl-[acyl-carrier protein] <=> But-2-enoyl-[acyl-carrier protein] + H2O (R04428, EC 4.2.1.59). Catalysed by 3-hydroxyacyl-[acyl-carrier protein] dehydratase / trans-2-decenoyl-[acyl-carrier protein] isomerase: fabA (E4Z61_09035); 3-hydroxyacyl-[acyl-carrier-protein] dehydratase: fabZ (E4Z61_12665).
4) But-2-enoyl-[acyl-carrier protein] <=> Butyryl-[acp]. Butyryl-[acp] + NAD+ <=> But-2-enoyl-[acyl-carrier protein] + NADH + H+ (R04429, EC 1.3.1.9). Catalysed by enoyl-[acyl-carrier protein] reductase I: fabI (E4Z61_05960). Alternatively: Butyryl-[acp] + NADP+ <=> But-2-enoyl-[acyl-carrier protein] + NADPH + H+ (R04430, EC 1.3.1.10). Catalysed by enoyl-[acyl-carrier protein] reductase I: fabI.
5) Butyryl-[acp] + Malonyl-[acyl-carrier protein] <=> 3-Oxohexanoyl-[acp]. Butyryl-[acp] + Malonyl-[acyl-carrier protein] <=> 3-Oxohexanoyl-[acp] + CO2 + Acyl-carrier protein (R04952, EC 2.3.1.179, 2.3.1.41). Catalysed by 3-oxoacyl-[acyl-carrier-protein] synthase I: fabB; 3-oxoacyl-[acyl-carrier-protein] synthase II: fabF.
6) 3-Oxohexanoyl-[acp] <=> (3R)-3-Hydroxyhexanoyl-[acyl-carrier protein]. (3R)-3-Hydroxyhexanoyl-[acyl-carrier protein] + NADP+ <=> 3-Oxohexanoyl-[acp] + NADPH + H+ (R04953, EC 1.1.1.100). Catalysed by 3-oxoacyl-[acyl-carrier protein] reductase: fabG, E4Z61_09685.
7) (3R)-3-Hydroxyhexanoyl-[acyl-carrier protein] <=> trans-Hex-2-enoyl-[acp]. (3R)-3-Hydroxyhexanoyl-[acyl-carrier protein] <=> trans-Hex-2-enoyl-[acp] + H2O (R04954, EC 4.2.1.59). Catalysed by 3-hydroxyacyl-[acyl-carrier protein] dehydratase / trans-2-decenoyl-[acyl-carrier protein] isomerase: fabA; 3-hydroxyacyl-[acyl-carrier-protein] dehydratase: fabZ.
8) trans-Hex-2-enoyl-[acp] <=> Hexanoyl-[acp]. Hexanoyl-[acp] + NAD+ <=> trans-Hex-2-enoyl-[acp] + NADH + H+ (R04955, EC 1.3.1.9). Catalysed by enoyl-[acyl-carrier protein] reductase I: fabI. Alternatively: Hexanoyl-[acp] + NADP+ <=> trans-Hex-2-enoyl-[acp] + NADPH + H+ (R04956, EC 1.3.1.10). Catalysed by enoyl-[acyl-carrier protein] reductase I: fabI.
9) Hexanoyl-[acp] + Malonyl-[acyl-carrier protein] <=> 3-Oxooctanoyl-[acp]. Hexanoyl-[acp] + Malonyl-[acyl-carrier protein] <=> 3-Oxooctanoyl-[acp] + CO2 + Acyl-carrier protein (R04957, EC 2.3.1.179, 2.3.1.41). Catalysed by 3-oxoacyl-[acyl-carrier-protein] synthase I: fabB; 3-oxoacyl-[acyl-carrier-protein] synthase II: fabF.
10) 3-Oxooctanoyl-[acp] <=> (3R)-3-Hydroxyoctanoyl-[acyl-carrier protein]. (3R)-3-Hydroxyoctanoyl-[acyl-carrier protein] + NADP+ <=> 3-Oxooctanoyl-[acp] + NADPH + H+ (R04536, EC 1.1.1.100). Catalysed by 3-oxoacyl-[acyl-carrier protein] reductase: fabG, E4Z61_09685.
11) (3R)-3-Hydroxyoctanoyl-[acyl-carrier protein] <=> trans-Oct-2-enoyl-[acp]. (3R)-3-Hydroxyoctanoyl-[acyl-carrier protein] <=> trans-Oct-2-enoyl-[acp] + H2O (R04537, EC 4.2.1.59). Catalysed by 3-hydroxyacyl-[acyl-carrier protein] dehydratase / trans-2-decenoyl-[acyl-carrier protein] isomerase: fabA; 3-hydroxyacyl-[acyl-carrier-protein] dehydratase: fabZ.
12) trans-Oct-2-enoyl-[acp] <=> Octanoyl-[acp]. Octanoyl-[acp] + NAD+ <=> trans-Oct-2-enoyl-[acp] + NADH + H+ (R04958, EC 1.3.1.9). Catalysed by enoyl-[acyl-carrier protein] reductase I: fabI. Alternatively: Octanoyl-[acp] + NADP+ <=> trans-Oct-2-enoyl-[acp] + NADPH + H+ (R04959, EC 1.3.1.10). Catalysed by enoyl-[acyl-carrier protein] reductase I: fabI.
13) Octanoyl-[acp] + Malonyl-[acyl-carrier protein] <=> 3-Oxodecanoyl-[acp]. Octanoyl-[acp] + Malonyl-[acyl-carrier protein] <=> 3-Oxodecanoyl-[acp] + CO2 + Acyl-carrier protein (R04960, EC 2.3.1.179, 2.3.1.41). Catalysed by 3-oxoacyl-[acyl-carrier-protein] synthase I: fabB; 3-oxoacyl-[acyl-carrier-protein] synthase II: fabF.
14) 3-Oxodecanoyl-[acp] <=> (3R)-3-Hydroxydecanoyl-[acyl-carrier protein]. (3R)-3-Hydroxydecanoyl-[acyl-carrier protein] + NADP+ <=> 3-Oxodecanoyl-[acp] + NADPH (R04534, EC 1.1.1.100). Catalysed by 3-oxoacyl-[acyl-carrier protein] reductase: fabG, E4Z61_09685.
15) (3R)-3-Hydroxydecanoyl-[acyl-carrier protein] <=> trans-Dec-2-enoyl-[acp]. (3R)-3-Hydroxydecanoyl-[acyl-carrier protein] <=> trans-Dec-2-enoyl-[acp] + H2O (R04535, EC 4.2.1.59). Catalysed by 3-hydroxyacyl-[acyl-carrier protein] dehydratase / trans-2-decenoyl-[acyl-carrier protein] isomerase: fabA; 3-hydroxyacyl-[acyl-carrier-protein] dehydratase: fabZ.
16) trans-Dec-2-enoyl-[acp] <=> Decanoyl-[acp]. Decanoyl-[acp] + NAD+ <=> trans-Dec-2-enoyl-[acp] + NADH + H+ (R04961, EC 1.3.1.9). Catalysed by enoyl-[acyl-carrier protein] reductase I: fabI. Alternatively: Decanoyl-[acp] + NADP+ <=> trans-Dec-2-enoyl-[acp] + NADPH + H+ (R04962, EC 1.3.1.10). Catalysed by enoyl-[acyl-carrier protein] reductase I: fabI.
17) Decanoyl-[acp] + Malonyl-[acyl-carrier protein] <=> 3-Oxododecanoyl-[acp]. Decanoyl-[acp] + Malonyl-[acyl-carrier protein] <=> 3-Oxododecanoyl-[acp] + CO2 + Acyl-carrier protein (R04963, EC 2.3.1.179, 2.3.1.41). Catalysed by 3-oxoacyl-[acyl-carrier-protein] synthase I: fabB; 3-oxoacyl-[acyl-carrier-protein] synthase II: fabF.
18) 3-Oxododecanoyl-[acp] <=> (3R)-3-Hydroxydodecanoyl-[acyl-carrier protein]. (3R)-3-Hydroxydodecanoyl-[acyl-carrier protein] + NADP+ <=> 3-Oxododecanoyl-[acp] + NADPH + H+ (R04964, EC 1.1.1.100). Catalysed by 3-oxoacyl-[acyl-carrier protein] reductase: fabG, E4Z61_09685.
19) (3R)-3-Hydroxydodecanoyl-[acyl-carrier protein] <=> trans-Dodec-2-enoyl-[acp]. (3R)-3-Hydroxydodecanoyl-[acyl-carrier protein] <=> trans-Dodec-2-enoyl-[acp] + H2O (R04965, EC 4.2.1.59). Catalysed by 3-hydroxyacyl-[acyl-carrier protein] dehydratase / trans-2-decenoyl-[acyl-carrier protein] isomerase: fabA; 3-hydroxyacyl-[acyl-carrier-protein] dehydratase: fabZ.
20) trans-Dodec-2-enoyl-[acp] <=> Dodecanoyl-[acyl-carrier protein]. Dodecanoyl-[acyl-carrier protein] + NAD+ <=> trans-Dodec-2-enoyl-[acp] + NADH + H+ (R04724, EC 1.3.1.9). Catalysed by enoyl-[acyl-carrier protein] reductase I: fabI. Alternatively: Dodecanoyl-[acyl-carrier protein] + NADP+ <=> trans-Dodec-2-enoyl-[acp] + NADPH + H+ (R04725, EC 1.3.1.10). Catalysed by enoyl-[acyl-carrier protein] reductase I: fabI.
21) Dodecanoyl-[acyl-carrier protein] + Malonyl-[acyl-carrier protein] <=> 3-Oxotetradecanoyl-[acp]. Dodecanoyl-[acyl-carrier protein] + Malonyl-[acyl-carrier protein] <=> 3-Oxotetradecanoyl-[acp] + CO2 + Acyl-carrier protein (R04726, EC 2.3.1.179, 2.3.1.41). Catalysed by 3-oxoacyl-[acyl-carrier-protein] synthase I: fabB; 3-oxoacyl-[acyl-carrier-protein] synthase II: fabF.
22) 3-Oxotetradecanoyl-[acp] <=> (3R)-3-Hydroxytetradecanoyl-[acyl-carrier protein]. (3R)-3-Hydroxytetradecanoyl-[acyl-carrier protein] + NADP+ <=> 3-Oxotetradecanoyl-[acp] + NADPH + H+ (R04566, EC 1.1.1.100). Catalysed by 3-oxoacyl-[acyl-carrier protein] reductase: fabG, E4Z61_09685.
23) (3R)-3-Hydroxytetradecanoyl-[acyl-carrier protein] <=> trans-Tetradec-2-enoyl-[acp]. (3R)-3-Hydroxytetradecanoyl-[acyl-carrier protein] <=> trans-Tetradec-2-enoyl-[acp] + H2O (R04568, EC 4.2.1.59). Catalysed by 3-hydroxyacyl-[acyl-carrier protein] dehydratase / trans-2-decenoyl-[acyl-carrier protein] isomerase: fabA; 3-hydroxyacyl-[acyl-carrier-protein] dehydratase: fabZ.
24) trans-Tetradec-2-enoyl-[acp] <=> Tetradecanoyl-[acp]. Tetradecanoyl-[acp] + NAD+ <=> trans-Tetradec-2-enoyl-[acp] + NADH + H+ (R04966, EC 1.3.1.9). Catalysed by enoyl-[acyl-carrier protein] reductase I: fabI. Alternatively: Tetradecanoyl-[acp] + NADP+ <=> trans-Tetradec-2-enoyl-[acp] + NADPH + H+ (R04967, EC 1.3.1.10). Catalysed by enoyl-[acyl-carrier protein] reductase I: fabI.
25) Tetradecanoyl-[acp] + Malonyl-[acyl-carrier protein] <=> 3-Oxohexadecanoyl-[acp]. Tetradecanoyl-[acp] + Malonyl-[acyl-carrier protein] <=> 3-Oxohexadecanoyl-[acp] + CO2 + Acyl-carrier protein (R04968, EC 2.3.1.179, 2.3.1.41). Catalysed by 3-oxoacyl-[acyl-carrier-protein] synthase I: fabB; 3-oxoacyl-[acyl-carrier-protein] synthase II: fabF.
26) 3-Oxohexadecanoyl-[acp] <=> (3R)-3-Hydroxypalmitoyl-[acyl-carrier protein]. (3R)-3-Hydroxypalmitoyl-[acyl-carrier protein] + NADP+ <=> 3-Oxohexadecanoyl-[acp] + NADPH + H+ (R04543, EC 1.1.1.100). Catalysed by 3-oxoacyl-[acyl-carrier protein] reductase: fabG, E4Z61_09685.
27) (3R)-3-Hydroxypalmitoyl-[acyl-carrier protein] <=> trans-Hexadec-2-enoyl-[acp]. (3R)-3-Hydroxypalmitoyl-[acyl-carrier protein] <=> trans-Hexadec-2-enoyl-[acp] + H2O (R04544, EC 4.2.1.59). Catalysed by 3-hydroxyacyl-[acyl-carrier protein] dehydratase / trans-2-decenoyl-[acyl-carrier protein] isomerase: fabA; 3-hydroxyacyl-[acyl-carrier-protein] dehydratase: fabZ.
28) trans-Hexadec-2-enoyl-[acp] <=> Hexadecanoyl-[acp]. Hexadecanoyl-[acp] + NAD+ <=> trans-Hexadec-2-enoyl-[acp] + NADH + H+ (R04969, EC 1.3.1.9). Catalysed by enoyl-[acyl-carrier protein] reductase I: fabI. Alternatively: Hexadecanoyl-[acp] + NADP+ <=> trans-Hexadec-2-enoyl-[acp] + NADPH + H+ (R04970, EC 1.3.1.10). Catalysed by enoyl-[acyl-carrier protein] reductase I: fabI.

## Reaction sequence 2 (genes listed for only part of it)
1) Palmitoyl-CoA <=> trans-Hexadec-2-enoyl-CoA. Reaction R01279.
2) trans-Hexadec-2-enoyl-CoA <=> (S)-3-Hydroxyhexadecanoyl-CoA. (S)-3-Hydroxyhexadecanoyl-CoA <=> trans-Hexadec-2-enoyl-CoA + H2O (R04738, EC 4.2.1.17). Catalysed by 3-hydroxyacyl-CoA dehydrogenase / enoyl-CoA hydratase / 3-hydroxybutyryl-CoA epimerase: fadJ (E4Z61_00725); 3-hydroxyacyl-CoA dehydrogenase / enoyl-CoA hydratase / 3-hydroxybutyryl-CoA epimerase / enoyl-CoA isomerase: fadB (E4Z61_16495).
3) (S)-3-Hydroxyhexadecanoyl-CoA <=> 3-Oxopalmitoyl-CoA. (S)-3-Hydroxyhexadecanoyl-CoA + NAD+ <=> 3-Oxopalmitoyl-CoA + NADH + H+ (R04737, EC 1.1.1.35). Catalysed by 3-hydroxyacyl-CoA dehydrogenase / enoyl-CoA hydratase / 3-hydroxybutyryl-CoA epimerase: fadJ; 3-hydroxyacyl-CoA dehydrogenase / enoyl-CoA hydratase / 3-hydroxybutyryl-CoA epimerase / enoyl-CoA isomerase: fadB.
4) 3-Oxopalmitoyl-CoA <=> Tetradecanoyl-CoA + Acetyl-CoA. Tetradecanoyl-CoA + Acetyl-CoA <=> CoA + 3-Oxopalmitoyl-CoA (R03991, EC 2.3.1.16). Catalysed by acetyl-CoA acyltransferase: fadI (E4Z61_00720), fadA (E4Z61_16500).
5) Tetradecanoyl-CoA <=> trans-Tetradec-2-enoyl-CoA. Reaction R03990.
6) trans-Tetradec-2-enoyl-CoA <=> (S)-3-Hydroxytetradecanoyl-CoA. (S)-3-Hydroxytetradecanoyl-CoA <=> trans-Tetradec-2-enoyl-CoA + H2O (R04740, EC 4.2.1.17). Catalysed by 3-hydroxyacyl-CoA dehydrogenase / enoyl-CoA hydratase / 3-hydroxybutyryl-CoA epimerase: fadJ; 3-hydroxyacyl-CoA dehydrogenase / enoyl-CoA hydratase / 3-hydroxybutyryl-CoA epimerase / enoyl-CoA isomerase: fadB.
7) (S)-3-Hydroxytetradecanoyl-CoA <=> 3-Oxotetradecanoyl-CoA. (S)-3-Hydroxytetradecanoyl-CoA + NAD+ <=> 3-Oxotetradecanoyl-CoA + NADH (R04739, EC 1.1.1.35). Catalysed by 3-hydroxyacyl-CoA dehydrogenase / enoyl-CoA hydratase / 3-hydroxybutyryl-CoA epimerase: fadJ; 3-hydroxyacyl-CoA dehydrogenase / enoyl-CoA hydratase / 3-hydroxybutyryl-CoA epimerase / enoyl-CoA isomerase: fadB.
8) 3-Oxotetradecanoyl-CoA <=> Lauroyl-CoA + Acetyl-CoA. Lauroyl-CoA + Acetyl-CoA <=> CoA + 3-Oxotetradecanoyl-CoA (R03858, EC 2.3.1.16). Catalysed by acetyl-CoA acyltransferase: fadI, fadA.
9) Lauroyl-CoA <=> 2-trans-Dodecenoyl-CoA. Reaction R03857.
10) 2-trans-Dodecenoyl-CoA <=> (S)-3-Hydroxydodecanoyl-CoA. (S)-3-Hydroxydodecanoyl-CoA <=> 2-trans-Dodecenoyl-CoA + H2O (R04170, EC 4.2.1.17). Catalysed by 3-hydroxyacyl-CoA dehydrogenase / enoyl-CoA hydratase / 3-hydroxybutyryl-CoA epimerase: fadJ; 3-hydroxyacyl-CoA dehydrogenase / enoyl-CoA hydratase / 3-hydroxybutyryl-CoA epimerase / enoyl-CoA isomerase: fadB.
11) (S)-3-Hydroxydodecanoyl-CoA <=> 3-Oxododecanoyl-CoA. (S)-3-Hydroxydodecanoyl-CoA + NAD+ <=> 3-Oxododecanoyl-CoA + NADH + H+ (R04741, EC 1.1.1.35). Catalysed by 3-hydroxyacyl-CoA dehydrogenase / enoyl-CoA hydratase / 3-hydroxybutyryl-CoA epimerase: fadJ; 3-hydroxyacyl-CoA dehydrogenase / enoyl-CoA hydratase / 3-hydroxybutyryl-CoA epimerase / enoyl-CoA isomerase: fadB.
12) 3-Oxododecanoyl-CoA <=> Decanoyl-CoA + Acetyl-CoA. Decanoyl-CoA + Acetyl-CoA <=> CoA + 3-Oxododecanoyl-CoA (R04742, EC 2.3.1.16). Catalysed by acetyl-CoA acyltransferase: fadI, fadA.
13) Decanoyl-CoA <=> trans-Dec-2-enoyl-CoA. Reaction R04754.
14) trans-Dec-2-enoyl-CoA <=> (S)-Hydroxydecanoyl-CoA. (S)-Hydroxydecanoyl-CoA <=> trans-Dec-2-enoyl-CoA + H2O (R04744, EC 4.2.1.17). Catalysed by 3-hydroxyacyl-CoA dehydrogenase / enoyl-CoA hydratase / 3-hydroxybutyryl-CoA epimerase: fadJ; 3-hydroxyacyl-CoA dehydrogenase / enoyl-CoA hydratase / 3-hydroxybutyryl-CoA epimerase / enoyl-CoA isomerase: fadB.
15) (S)-Hydroxydecanoyl-CoA <=> 3-Oxodecanoyl-CoA. Reaction R04743.
16) 3-Oxodecanoyl-CoA <=> Octanoyl-CoA + Acetyl-CoA. Octanoyl-CoA + Acetyl-CoA <=> CoA + 3-Oxodecanoyl-CoA (R03778, EC 2.3.1.16). Catalysed by acetyl-CoA acyltransferase: fadI, fadA.
17) Octanoyl-CoA <=> trans-Oct-2-enoyl-CoA. Reaction R03777.
18) trans-Oct-2-enoyl-CoA <=> (S)-3-Hydroxyoctanoyl-CoA. (S)-3-Hydroxyoctanoyl-CoA <=> trans-Oct-2-enoyl-CoA + H2O (R04746, EC 4.2.1.17). Catalysed by 3-hydroxyacyl-CoA dehydrogenase / enoyl-CoA hydratase / 3-hydroxybutyryl-CoA epimerase: fadJ; 3-hydroxyacyl-CoA dehydrogenase / enoyl-CoA hydratase / 3-hydroxybutyryl-CoA epimerase / enoyl-CoA isomerase: fadB.
19) (S)-3-Hydroxyoctanoyl-CoA <=> 3-Oxooctanoyl-CoA. (S)-3-Hydroxyoctanoyl-CoA + NAD+ <=> 3-Oxooctanoyl-CoA + NADH + H+ (R04745, EC 1.1.1.35). Catalysed by 3-hydroxyacyl-CoA dehydrogenase / enoyl-CoA hydratase / 3-hydroxybutyryl-CoA epimerase: fadJ; 3-hydroxyacyl-CoA dehydrogenase / enoyl-CoA hydratase / 3-hydroxybutyryl-CoA epimerase / enoyl-CoA isomerase: fadB.
20) 3-Oxooctanoyl-CoA <=> Hexanoyl-CoA + Acetyl-CoA. Hexanoyl-CoA + Acetyl-CoA <=> CoA + 3-Oxooctanoyl-CoA (R04747, EC 2.3.1.16). Catalysed by acetyl-CoA acyltransferase: fadI, fadA.
21) Hexanoyl-CoA <=> trans-Hex-2-enoyl-CoA. Reaction R04751.
22) trans-Hex-2-enoyl-CoA <=> (S)-Hydroxyhexanoyl-CoA. (S)-Hydroxyhexanoyl-CoA <=> trans-Hex-2-enoyl-CoA + H2O (R04749, EC 4.2.1.17). Catalysed by 3-hydroxyacyl-CoA dehydrogenase / enoyl-CoA hydratase / 3-hydroxybutyryl-CoA epimerase: fadJ; 3-hydroxyacyl-CoA dehydrogenase / enoyl-CoA hydratase / 3-hydroxybutyryl-CoA epimerase / enoyl-CoA isomerase: fadB.
23) (S)-Hydroxyhexanoyl-CoA <=> 3-Oxohexanoyl-CoA. (S)-Hydroxyhexanoyl-CoA + NAD+ <=> 3-Oxohexanoyl-CoA + NADH + H+ (R04748, EC 1.1.1.35). Catalysed by 3-hydroxyacyl-CoA dehydrogenase / enoyl-CoA hydratase / 3-hydroxybutyryl-CoA epimerase: fadJ; 3-hydroxyacyl-CoA dehydrogenase / enoyl-CoA hydratase / 3-hydroxybutyryl-CoA epimerase / enoyl-CoA isomerase: fadB.
24) 3-Oxohexanoyl-CoA <=> Butanoyl-CoA + Acetyl-CoA. Acetyl-CoA + Butanoyl-CoA <=> CoA + 3-Oxohexanoyl-CoA (R01177, EC 2.3.1.16, 2.3.1.9). Catalysed by acetyl-CoA C-acetyltransferase: E4Z61_01555, E4Z61_05095, E4Z61_21240; acetyl-CoA acyltransferase: fadI, fadA.
25) Butanoyl-CoA <=> Crotonoyl-CoA. Reaction R01175.
26) Crotonoyl-CoA <=> (S)-3-Hydroxybutanoyl-CoA. (S)-3-Hydroxybutanoyl-CoA <=> Crotonoyl-CoA + H2O (R03026, EC 4.2.1.150, 4.2.1.17). Catalysed by short-chain-enoyl-CoA hydratase: E4Z61_14510, E4Z61_15375; 3-hydroxyacyl-CoA dehydrogenase / enoyl-CoA hydratase / 3-hydroxybutyryl-CoA epimerase: fadJ; 3-hydroxyacyl-CoA dehydrogenase / enoyl-CoA hydratase / 3-hydroxybutyryl-CoA epimerase / enoyl-CoA isomerase: fadB.
27) (S)-3-Hydroxybutanoyl-CoA <=> Acetoacetyl-CoA. (S)-3-Hydroxybutanoyl-CoA + NAD+ <=> Acetoacetyl-CoA + NADH + H+ (R01975, EC 1.1.1.35). Catalysed by 3-hydroxyacyl-CoA dehydrogenase / enoyl-CoA hydratase / 3-hydroxybutyryl-CoA epimerase: fadJ; 3-hydroxyacyl-CoA dehydrogenase / enoyl-CoA hydratase / 3-hydroxybutyryl-CoA epimerase / enoyl-CoA isomerase: fadB.
28) Acetoacetyl-CoA <=> Acetyl-CoA. 2 Acetyl-CoA <=> CoA + Acetoacetyl-CoA (R00238, EC 2.3.1.16, 2.3.1.9). Catalysed by acetyl-CoA C-acetyltransferase: E4Z61_01555, E4Z61_05095, E4Z61_21240; acetyl-CoA acyltransferase: fadI, fadA.

## Reaction sequence 3 (genes listed for only part of it)
1) GTP <=> Formamidopyrimidine nucleoside triphosphate. GTP + H2O <=> Formamidopyrimidine nucleoside triphosphate (R00428, EC 3.5.4.16). Catalysed by GTP cyclohydrolase IA: folE (E4Z61_01960).
2) Formamidopyrimidine nucleoside triphosphate <=> 2,5-Diaminopyrimidine nucleoside triphosphate. Formamidopyrimidine nucleoside triphosphate + H2O <=> 2,5-Diaminopyrimidine nucleoside triphosphate + Formate (R05046, EC 3.5.4.16). Catalysed by GTP cyclohydrolase IA: folE.
3) 2,5-Diaminopyrimidine nucleoside triphosphate <=> 2,5-Diamino-6-(5'-triphosphoryl-3',4'-trihydroxy-2'-oxopentyl)-amino-4-oxopyrimidine (R05048, EC 3.5.4.16). Catalysed by GTP cyclohydrolase IA: folE.
4) 2,5-Diamino-6-(5'-triphosphoryl-3',4'-trihydroxy-2'-oxopentyl)-amino-4-oxopyrimidine <=> 7,8-Dihydroneopterin 3'-triphosphate. 7,8-Dihydroneopterin 3'-triphosphate + H2O <=> 2,5-Diamino-6-(5'-triphosphoryl-3',4'-trihydroxy-2'-oxopentyl)-amino-4-oxopyrimidine (R04639, EC 3.5.4.16). Catalysed by GTP cyclohydrolase IA: folE.
5) 7,8-Dihydroneopterin 3'-triphosphate <=> Dihydroneopterin phosphate. 7,8-Dihydroneopterin 3'-triphosphate + H2O <=> Dihydroneopterin phosphate + Diphosphate (R04638, EC 3.6.1.67). Catalysed by dihydroneopterin triphosphate diphosphatase: nudB (E4Z61_07720).
6) Dihydroneopterin phosphate <=> 7,8-Dihydroneopterin. Reaction R04621.
- Alternative to steps 5-6: 7,8-Dihydroneopterin 3'-triphosphate <=> 7,8-Dihydroneopterin. 7,8-Dihydroneopterin 3'-triphosphate + 3 H2O <=> 7,8-Dihydroneopterin + 3 Orthophosphate (R04620, EC 3.1.3.1). Catalysed by alkaline phosphatase: phoA (E4Z61_11710).
7) 7,8-Dihydroneopterin <=> 6-(Hydroxymethyl)-7,8-dihydropterin. 7,8-Dihydroneopterin <=> Glycolaldehyde + 6-(Hydroxymethyl)-7,8-dihydropterin (R03504, EC 4.1.2.25). Catalysed by 7,8-dihydroneopterin aldolase/epimerase/oxygenase: folB (E4Z61_20400).
8) 6-(Hydroxymethyl)-7,8-dihydropterin <=> 6-Hydroxymethyl-7,8-dihydropterin diphosphate. ATP + 6-(Hydroxymethyl)-7,8-dihydropterin <=> AMP + 6-Hydroxymethyl-7,8-dihydropterin diphosphate (R03503, EC 2.7.6.3). Catalysed by 2-amino-4-hydroxy-6-hydroxymethyldihydropteridine diphosphokinase: folK (E4Z61_12845).
9) From the product of step 7: 6-(Hydroxymethyl)-7,8-dihydropterin <=> Dihydropteroate. 6-(Hydroxymethyl)-7,8-dihydropterin + 4-Aminobenzoate <=> Dihydropteroate + H2O (R03066, EC 2.5.1.15). Catalysed by dihydropteroate synthase: folP (E4Z61_19640); dihydropteroate synthase type 2: sul2 (E4Z61_00210); dihydropteroate synthase type 1: E4Z61_00240.
10) From the product of step 8: 6-Hydroxymethyl-7,8-dihydropterin diphosphate <=> Dihydropteroate. 6-Hydroxymethyl-7,8-dihydropterin diphosphate + 4-Aminobenzoate <=> Diphosphate + Dihydropteroate (R03067, EC 2.5.1.15). Catalysed by dihydropteroate synthase: folP; dihydropteroate synthase type 2: sul2; dihydropteroate synthase type 1: E4Z61_00240.
11) Dihydropteroate <=> Dihydrofolate. ATP + Dihydropteroate + L-Glutamate <=> ADP + Orthophosphate + Dihydrofolate (R02237, EC 6.3.2.12, 6.3.2.17). Catalysed by dihydrofolate synthase / folylpolyglutamate synthase: folC (E4Z61_00815).
12) Dihydrofolate <=> Tetrahydrofolate. Tetrahydrofolate + NAD+ <=> Dihydrofolate + NADH + H+ (R00936, EC 1.5.1.3). Catalysed by dihydrofolate reductase: folA (E4Z61_13335); dihydromonapterin reductase / dihydrofolate reductase: folM (E4Z61_04675). Alternatively: Tetrahydrofolate + NADP+ <=> Dihydrofolate + NADPH + H+ (R00939, EC 1.5.1.3). Catalysed by dihydrofolate reductase: folA; dihydromonapterin reductase / dihydrofolate reductase: folM.

## Reaction sequence 4
1) Acetyl-CoA + Oxaloacetate <=> Citrate. Citrate + CoA <=> Acetyl-CoA + H2O + Oxaloacetate (R00351, EC 2.3.3.1, 2.3.3.5). Catalysed by citrate synthase: E4Z61_10055; 2-methylcitrate synthase: prpC (E4Z61_11970).
2) Citrate <=> Isocitrate. Citrate <=> cis-Aconitate + H2O (R01325, EC 4.2.1.3). Catalysed by aconitate hydratase 2 / 2-methylisocitrate dehydratase: acnB (E4Z61_12985); aconitate hydratase A / 2-methylisocitrate dehydratase: acnA (E4Z61_06030). Then: Isocitrate <=> cis-Aconitate + H2O (R01900, EC 4.2.1.3). Catalysed by aconitate hydratase 2 / 2-methylisocitrate dehydratase: acnB; aconitate hydratase A / 2-methylisocitrate dehydratase: acnA. Alternatively: Citrate <=> Isocitrate (R01324, EC 4.2.1.3). Catalysed by aconitate hydratase 2 / 2-methylisocitrate dehydratase: acnB; aconitate hydratase A / 2-methylisocitrate dehydratase: acnA.
3) Isocitrate <=> 2-Oxoglutarate. Isocitrate + NADP+ <=> Oxalosuccinate + NADPH + H+ (R01899, EC 1.1.1.42). Catalysed by isocitrate dehydrogenase: E4Z61_03315. Then: Oxalosuccinate <=> 2-Oxoglutarate + CO2 (R00268, EC 1.1.1.42). Catalysed by isocitrate dehydrogenase: E4Z61_03315. Alternatively: Isocitrate + NADP+ <=> 2-Oxoglutarate + CO2 + NADPH + H+ (R00267, EC 1.1.1.42). Catalysed by isocitrate dehydrogenase: E4Z61_03315.
4) 2-Oxoglutarate + Enzyme N6-(lipoyl)lysine => [Dihydrolipoyllysine-residue succinyltransferase] S-succinyldihydrolipoyllysine. 2-Oxoglutarate + Thiamin diphosphate <=> 3-Carboxy-1-hydroxypropyl-ThPP + CO2 (R00621, EC 1.2.4.2). Catalysed by 2-oxoglutarate dehydrogenase E1 component: sucA (E4Z61_10030). Then: 3-Carboxy-1-hydroxypropyl-ThPP + Enzyme N6-(lipoyl)lysine <=> [Dihydrolipoyllysine-residue succinyltransferase] S-succinyldihydrolipoyllysine + Thiamin diphosphate (R03316, EC 1.2.4.2). Catalysed by 2-oxoglutarate dehydrogenase E1 component: sucA. Alternatively: 2-Oxoglutarate + Enzyme N6-(lipoyl)lysine <=> [Dihydrolipoyllysine-residue succinyltransferase] S-succinyldihydrolipoyllysine + CO2 (R01700, EC 1.2.4.2). Catalysed by 2-oxoglutarate dehydrogenase E1 component: sucA.
5) [Dihydrolipoyllysine-residue succinyltransferase] S-succinyldihydrolipoyllysine => Succinyl-CoA + Enzyme N6-(dihydrolipoyl)lysine. Succinyl-CoA + Enzyme N6-(dihydrolipoyl)lysine <=> CoA + [Dihydrolipoyllysine-residue succinyltransferase] S-succinyldihydrolipoyllysine (R02570, EC 2.3.1.61). Catalysed by 2-oxoglutarate dehydrogenase E2 component (dihydrolipoamide succinyltransferase): odhB (E4Z61_10025).
6) Enzyme N6-(dihydrolipoyl)lysine <=> Enzyme N6-(lipoyl)lysine. Enzyme N6-(dihydrolipoyl)lysine + NAD+ <=> Enzyme N6-(lipoyl)lysine + NADH + H+ (R07618, EC 1.8.1.4). Catalysed by dihydrolipoyl dehydrogenase: lpdA (E4Z61_13005).
7) Succinyl-CoA <=> Succinate. ATP + Succinate + CoA <=> ADP + Orthophosphate + Succinyl-CoA (R00405, EC 6.2.1.5). Catalysed by succinyl-CoA synthetase alpha subunit: sucD (E4Z61_10015); succinyl-CoA synthetase beta subunit: sucC (E4Z61_10020).
8) Succinate <=> Fumarate. Quinone + Succinate <=> Hydroquinone + Fumarate (R02164, EC 1.3.5.1). Catalysed by succinate dehydrogenase flavoprotein subunit: sdhA (E4Z61_10040); succinate dehydrogenase iron-sulfur subunit: E4Z61_10035; succinate dehydrogenase cytochrome b subunit: sdhC (E4Z61_10050); succinate dehydrogenase membrane anchor subunit: sdhD (E4Z61_10045); succinate dehydrogenase flavoprotein subunit: frdA (E4Z61_14775); succinate dehydrogenase iron-sulfur subunit: E4Z61_14780; succinate dehydrogenase subunit C: frdC (E4Z61_14785); succinate dehydrogenase subunit D: frdD (E4Z61_14790).
9) Fumarate <=> (S)-Malate. (S)-Malate <=> Fumarate + H2O (R01082, EC 4.2.1.2). Catalysed by fumarate hydratase D: fumD (E4Z61_04130); fumarate hydratase, class I: E4Z61_04625, E4Z61_09985, E4Z61_15000; fumarate hydratase, class II: fumC (E4Z61_04630); fumarate hydratase E: E4Z61_20925.
10) (S)-Malate <=> Oxaloacetate. (S)-Malate + NAD+ <=> Oxaloacetate + NADH + H+ (R00342, EC 1.1.1.37). Catalysed by malate dehydrogenase: mdh (E4Z61_19380). Alternatively: (S)-Malate + Quinone <=> Oxaloacetate + Hydroquinone (R00361, EC 1.1.5.4). Catalysed by malate dehydrogenase (quinone): mqo (E4Z61_01640).

## Reaction sequence 5
1) 5-Phospho-alpha-D-ribose 1-diphosphate + L-Glutamine <=> 5-Phosphoribosylamine. 5-Phosphoribosylamine + Diphosphate + L-Glutamate <=> L-Glutamine + 5-Phospho-alpha-D-ribose 1-diphosphate + H2O (R01072, EC 2.4.2.14). Catalysed by amidophosphoribosyltransferase: purF (E4Z61_00830).
2) 5-Phosphoribosylamine <=> 5'-Phosphoribosylglycinamide. ATP + 5-Phosphoribosylamine + Glycine <=> ADP + Orthophosphate + 5'-Phosphoribosylglycinamide (R04144, EC 6.3.4.13). Catalysed by phosphoribosylamine---glycine ligase: purD (E4Z61_15665).
3) 5'-Phosphoribosylglycinamide <=> 5'-Phosphoribosyl-N-formylglycinamide. 10-Formyltetrahydrofolate + 5'-Phosphoribosylglycinamide <=> Tetrahydrofolate + 5'-Phosphoribosyl-N-formylglycinamide (R04325, EC 2.1.2.2). Catalysed by phosphoribosylglycinamide formyltransferase 1: purN (E4Z61_23335). Alternatively: Formate + ATP + 5'-Phosphoribosylglycinamide <=> ADP + Orthophosphate + 5'-Phosphoribosyl-N-formylglycinamide (R06974, EC 6.3.1.21). Catalysed by phosphoribosylglycinamide formyltransferase 2: purT (E4Z61_07640).
4) 5'-Phosphoribosyl-N-formylglycinamide <=> 2-(Formamido)-N1-(5'-phosphoribosyl)acetamidine. ATP + 5'-Phosphoribosyl-N-formylglycinamide + L-Glutamine + H2O <=> ADP + Orthophosphate + 2-(Formamido)-N1-(5'-phosphoribosyl)acetamidine + L-Glutamate (R04463, EC 6.3.5.3). Catalysed by phosphoribosylformylglycinamidine synthase: purL (E4Z61_23040).
5) 2-(Formamido)-N1-(5'-phosphoribosyl)acetamidine <=> Aminoimidazole ribotide. ATP + 2-(Formamido)-N1-(5'-phosphoribosyl)acetamidine <=> ADP + Orthophosphate + Aminoimidazole ribotide (R04208, EC 6.3.3.1). Catalysed by phosphoribosylformylglycinamidine cyclo-ligase: purM (E4Z61_23340).
6) Aminoimidazole ribotide <=> 5-Carboxyamino-1-(5-phospho-D-ribosyl)imidazole. ATP + Aminoimidazole ribotide + HCO3- <=> ADP + Orthophosphate + 5-Carboxyamino-1-(5-phospho-D-ribosyl)imidazole (R07404, EC 6.3.4.18). Catalysed by 5-(carboxyamino)imidazole ribonucleotide synthase: purK (E4Z61_10975).
7) 5-Carboxyamino-1-(5-phospho-D-ribosyl)imidazole <=> 1-(5-Phospho-D-ribosyl)-5-amino-4-imidazolecarboxylate (R07405, EC 5.4.99.18). Catalysed by 5-(carboxyamino)imidazole ribonucleotide mutase: purE (E4Z61_10970).
8) 1-(5-Phospho-D-ribosyl)-5-amino-4-imidazolecarboxylate <=> 1-(5'-Phosphoribosyl)-5-amino-4-(N-succinocarboxamide)-imidazole. ATP + 1-(5-Phospho-D-ribosyl)-5-amino-4-imidazolecarboxylate + L-Aspartate <=> ADP + Orthophosphate + 1-(5'-Phosphoribosyl)-5-amino-4-(N-succinocarboxamide)-imidazole (R04591, EC 6.3.2.6). Catalysed by phosphoribosylaminoimidazole-succinocarboxamide synthase: purC (E4Z61_23405).
9) 1-(5'-Phosphoribosyl)-5-amino-4-(N-succinocarboxamide)-imidazole <=> 1-(5'-Phosphoribosyl)-5-amino-4-imidazolecarboxamide. 1-(5'-Phosphoribosyl)-5-amino-4-(N-succinocarboxamide)-imidazole <=> Fumarate + 1-(5'-Phosphoribosyl)-5-amino-4-imidazolecarboxamide (R04559, EC 4.3.2.2). Catalysed by adenylosuccinate lyase: purB (E4Z61_03285).
10) 1-(5'-Phosphoribosyl)-5-amino-4-imidazolecarboxamide <=> 1-(5'-Phosphoribosyl)-5-formamido-4-imidazolecarboxamide. 10-Formyltetrahydrofolate + 1-(5'-Phosphoribosyl)-5-amino-4-imidazolecarboxamide <=> Tetrahydrofolate + 1-(5'-Phosphoribosyl)-5-formamido-4-imidazolecarboxamide (R04560, EC 2.1.2.3). Catalysed by phosphoribosylaminoimidazolecarboxamide formyltransferase / IMP cyclohydrolase: purH (E4Z61_15660).
11) 1-(5'-Phosphoribosyl)-5-formamido-4-imidazolecarboxamide <=> IMP. IMP + H2O <=> 1-(5'-Phosphoribosyl)-5-formamido-4-imidazolecarboxamide (R01127, EC 3.5.4.10). Catalysed by phosphoribosylaminoimidazolecarboxamide formyltransferase / IMP cyclohydrolase: purH.

This pathway is Metabolic pathways - Citrobacter tructae.
KEGG pathway citz01100
Class: Pathway map
